One subsystem of AGORA2 Streptococcus pneumoniae GA05248, a genome-scale metabolic model of Streptococcus pneumoniae GA05248, version 2.01: 17 reactions and 17 genes.

1. beta-D-Glucose-6-phosphateNADP+ 1-oxoreductase, EC 1.1.1.49
   beta-D-glucose 6-phosphate + NADP+ ⇌ 6-phospho-D-glucono-1,5-lactone + H+ + NADPH  (cytosol)
   Genes: 760749.3.967_46.peg

2. 6-Phosphogluconolactonase, EC 3.1.1.31
   6-phospho-D-glucono-1,5-lactone + H2O → 6-Phospho-D-gluconate + H+  (cytosol)
   Genes: 760749.3.1375_32.peg

3. Phosphogluconate Dehydrogenase, EC 1.1.1.351, 1.1.1.44
   6-Phospho-D-gluconate + NADP+ → CO2 + NADPH + D-ribulose 5-phosphate(2-)  (cytosol)
   Genes: 760749.3.339_18.peg

4. Ribulose 5-Phosphate 3-Epimerase, EC 5.1.3.1
   D-ribulose 5-phosphate(2-) ⇌ D-xylulose 5-phosphate(2-)  (cytosol)
   Genes: CN49_RS10650 or CN49_RS12715

5. Transketolase, EC 2.2.1.1
   alpha-D-Ribose 5-phosphate + D-xylulose 5-phosphate(2-) ⇌ Glyceraldehyde 3-phosphate + Sedoheptulose 7-phosphate  (cytosol)
   Genes: 760749.3.1552_42.peg or 760749.3.2007_42.peg or 760749.3.2107_43.peg or 760749.3.2108_44.peg

6. 2-Deoxy-D-ribose-5-phosphate acetaldehyde-lyase, EC 4.1.2.4
   2-deoxy-D-ribose 5-phosphate(2-) ⇌ Acetaldehyde + Glyceraldehyde 3-phosphate  (cytosol)
   Genes: CN49_RS06170

7. Transketolase, EC 2.2.1.1
   D-Erythrose 4-phosphate + D-xylulose 5-phosphate(2-) ⇌ D-Fructose 6-phosphate + Glyceraldehyde 3-phosphate  (cytosol)
   Genes: 760749.3.1552_42.peg or 760749.3.2007_42.peg or 760749.3.2107_43.peg or 760749.3.2108_44.peg

8. ATPSedoheptulose 7-phosphate 1-phosphotransferase, EC 2.7.1.11
   ATP + Sedoheptulose 7-phosphate → ADP + H+ + Sedoheptulose 1,7-bisphosphate  (cytosol)
   Genes: CN49_RS06450

9. Sedoheptulose 1,7-bisphosphate D-glyceraldehyde-3-phosphate-lyase, EC 4.1.2.13
   Sedoheptulose 1,7-bisphosphate ⇌ Dihydroxyacetone phosphate + D-Erythrose 4-phosphate  (cytosol)
   Genes: CN49_RS05880

10. Ribose-5-Phosphate Isomerase, EC 5.3.1.6
   alpha-D-Ribose 5-phosphate ⇌ D-ribulose 5-phosphate(2-)  (cytosol)
   Genes: CN49_RS06100

11. glucose 6-phosphate dehydrogenase
   D-Glucose 6-phosphate + NADP+ → 6-phospho-D-glucono-1,5-lactone + H+ + NADPH  (cytosol)
   Genes: 760749.3.967_46.peg

12. Phosphopentomutase, EC 5.4.2.-, 5.4.2.2, 5.4.2.7
   alpha-D-Ribose 1-phosphate ⇌ alpha-D-Ribose 5-phosphate  (cytosol)
   Genes: CN49_RS06105

13. Phosphoribosylpyrophosphate Synthetase, EC 2.7.6.1
   ATP + alpha-D-Ribose 5-phosphate ⇌ AMP + H+ + 5-Phospho-alpha-D-ribose 1-diphosphate  (cytosol)
   Genes: CN49_RS03325 or CN49_RS07335

14. L-ribulokinase (L-ribulose), EC 2.7.1.16
   ATP + L-Ribulose → ADP + H+ + L-Ribulose 5-phosphate  (cytosol)

15. Xylitol Dehydrogenase (D-Xyulose-Forming), EC 1.1.1.9
   NAD+ + xylitol ⇌ H+ + NADH + D-xylulose  (cytosol)
   Genes: CN49_RS08035

16. Xylulokinase, EC 2.7.1.17
   ATP + D-xylulose → ADP + H+ + D-xylulose 5-phosphate(2-)  (cytosol)

17. 2-Deoxy-D-Ribose 1-Phosphate 1, 5-Phosphomutase Ec:5.4.2.7
   2-Deoxy-D-ribose 1-phosphate ⇌ 2-deoxy-D-ribose 5-phosphate(2-)  (cytosol)
   Genes: CN49_RS06105

Subsystem: Pentose phosphate pathway